One subsystem of C_difficile_630 (cumbof/muODE), a genome-scale metabolic model of an organism or community that the file does not name: 6 reactions and 5 genes.

1. N6-(1,2-dicarboxyethyl)AMP AMP-lyase (fumarate-forming), EC 4.3.2.2
   Adenylosuccinate <=> AMP + Fumarate  (cytosol)
   Genes: NC_009089_1_1372

2. 1-(5'-Phosphoribosyl)-5-amino-4-(N-succinocarboxamide)-imidazole AMP-lyase, EC 4.3.2.2
   SAICAR <=> H+ + Fumarate + AICAR  (cytosol)
   Genes: NC_009089_1_1372

3. 10-Formyltetrahydrofolate:5'-phosphoribosyl-5-amino-4-imidazolecarboxamide formyltransferase, EC 2.1.2.3
   10-Formyltetrahydrofolate + AICAR <=> Tetrahydrofolate + FAICAR  (cytosol)
   Genes: NC_009089_1_235

4. IMP 1,2-hydrolase (decyclizing), EC 3.5.4.10
   H2O + IMP <=> FAICAR  (cytosol)
   Genes: NC_009089_1_235

5. NCAIR synthetase and NCAIR mutase
   ATP + H2CO3 + AIR => Phosphate + H+ + ADP + 5'-Phosphoribosyl-4-carboxy-5-aminoimidazole  (cytosol)
   Genes: NC_009089_1_207

6. 1-(5-Phosphoribosyl)-5-amino-4-carboxyimidazole:L-aspartate ligase (ADP-forming), EC 6.3.2.6
   ATP + L-Aspartate + 5'-Phosphoribosyl-4-carboxy-5-aminoimidazole => Phosphate + H+ + ADP + SAICAR  (cytosol)
   Genes: NC_009089_1_231 or NC_009089_1_502

Subsystem: IMPSYN-HIGH-HCO3